modelKMX_galactosidase (edkerk/pcSecYeastSpecies): Reactions with no subsystem (part 50 of 113)
Organism: an organism or community that the file does not name
17129 reactions and 738 genes.

- 956 ATP + 956 H2O + KLMA 20139 subunit -> 956 H+ + 956 ADP + 956 phosphate + 49 L-glycine + 46 L-serine + 49 L-glutamate + 32 L-glutamine + 40 L-aspartate + 53 L-alanine + 30 L-asparagine + 42 L-arginine + 51 L-threonine + 12 L-cysteine + 5 L-tryptophan + 15 L-methionine + 79 L-leucine + 42 L-valine + 35 L-isoleucine + 60 L-lysine + 30 L-proline + 24 L-histidine + 29 L-phenylalanine + 14 L-tyrosine in the cytoplasm. r_KLMA_20139_subunit_degradation, no gene assigned.
- 676 ATP + 676 H2O + KLMA 20147 subunit -> 676 H+ + 676 ADP + 676 phosphate + 24 L-glycine + 48 L-serine + 25 L-glutamate + 24 L-glutamine + 32 L-aspartate + 32 L-alanine + 23 L-asparagine + 28 L-arginine + 33 L-threonine + 6 L-cysteine + 7 L-tryptophan + 10 L-methionine + 48 L-leucine + 45 L-valine + 24 L-isoleucine + 38 L-lysine + 25 L-proline + 14 L-histidine + 20 L-phenylalanine + 15 L-tyrosine in the cytoplasm. r_KLMA_20147_subunit_degradation, no gene assigned.
- 325 ATP + 325 H2O + KLMA 20159 subunit -> 325 H+ + 325 ADP + 325 phosphate + 14 L-glycine + 20 L-serine + 27 L-glutamate + 14 L-glutamine + 12 L-aspartate + 10 L-alanine + 7 L-asparagine + 24 L-arginine + 9 L-threonine + L-tryptophan + 10 L-methionine + 20 L-leucine + 19 L-valine + 3 L-isoleucine + 37 L-lysine + 2 L-proline + 7 L-histidine + 7 L-phenylalanine + 8 L-tyrosine in the cytoplasm. r_KLMA_20159_subunit_degradation, no gene assigned.
- 742 ATP + 742 H2O + KLMA 20173 subunit -> 742 H+ + 742 ADP + 742 phosphate + 29 L-glycine + 41 L-serine + 32 L-glutamate + 24 L-glutamine + 33 L-aspartate + 40 L-alanine + 31 L-asparagine + 22 L-arginine + 34 L-threonine + 13 L-cysteine + 6 L-tryptophan + 11 L-methionine + 61 L-leucine + 44 L-valine + 38 L-isoleucine + 44 L-lysine + 27 L-proline + 13 L-histidine + 18 L-phenylalanine + 11 L-tyrosine in the cytoplasm. r_KLMA_20173_subunit_degradation, no gene assigned.
- 577 ATP + 577 H2O + KLMA 20192 subunit -> 577 H+ + 577 ADP + 577 phosphate + 17 L-glycine + 39 L-serine + 54 L-glutamate + 17 L-glutamine + 24 L-aspartate + 21 L-alanine + 16 L-asparagine + 21 L-arginine + 28 L-threonine + 5 L-tryptophan + 5 L-methionine + 40 L-leucine + 31 L-valine + 15 L-isoleucine + 77 L-lysine + 14 L-proline + 8 L-histidine + 4 L-phenylalanine + 9 L-tyrosine in the cytoplasm. r_KLMA_20192_subunit_degradation, no gene assigned.
- 561 ATP + 561 H2O + KLMA 20233 subunit -> 561 H+ + 561 ADP + 561 phosphate + 27 L-glycine + 32 L-serine + 33 L-glutamate + 15 L-glutamine + 30 L-aspartate + 27 L-alanine + 12 L-asparagine + 16 L-arginine + 19 L-threonine + 4 L-cysteine + 5 L-tryptophan + 8 L-methionine + 52 L-leucine + 34 L-valine + 19 L-isoleucine + 56 L-lysine + 9 L-proline + 4 L-histidine + 18 L-phenylalanine + 13 L-tyrosine in the cytoplasm. r_KLMA_20233_subunit_degradation, no gene assigned.
- 375 ATP + 375 H2O + KLMA 20302 subunit -> 375 H+ + 375 ADP + 375 phosphate + 13 L-glycine + 22 L-serine + 28 L-glutamate + 13 L-glutamine + 19 L-aspartate + 16 L-alanine + 17 L-asparagine + 11 L-arginine + 17 L-threonine + 4 L-cysteine + 3 L-tryptophan + 9 L-methionine + 17 L-leucine + 17 L-valine + 25 L-isoleucine + 28 L-lysine + 7 L-proline + 10 L-histidine + 6 L-phenylalanine + 8 L-tyrosine in the cytoplasm. r_KLMA_20302_subunit_degradation, no gene assigned.
- 666 ATP + 666 H2O + KLMA 20320 subunit -> 666 H+ + 666 ADP + 666 phosphate + 20 L-glycine + 41 L-serine + 56 L-glutamate + 9 L-glutamine + 33 L-aspartate + 58 L-alanine + 15 L-asparagine + 21 L-arginine + 25 L-threonine + 4 L-cysteine + 2 L-tryptophan + 10 L-methionine + 52 L-leucine + 30 L-valine + 26 L-isoleucine + 73 L-lysine + 10 L-proline + 7 L-histidine + 8 L-phenylalanine + 14 L-tyrosine in the cytoplasm. r_KLMA_20320_subunit_degradation, no gene assigned.
- 582 ATP + 582 H2O + KLMA 20359 subunit -> 582 H+ + 582 ADP + 582 phosphate + 21 L-glycine + 35 L-serine + 53 L-glutamate + 13 L-glutamine + 25 L-aspartate + 34 L-alanine + 19 L-asparagine + 25 L-arginine + 23 L-threonine + 3 L-cysteine + L-tryptophan + 5 L-methionine + 34 L-leucine + 30 L-valine + 18 L-isoleucine + 61 L-lysine + 15 L-proline + 10 L-histidine + 16 L-phenylalanine + 8 L-tyrosine in the cytoplasm. r_KLMA_20359_subunit_degradation, no gene assigned.
- 1264 ATP + 1264 H2O + KLMA 20373 subunit -> 1264 H+ + 1264 ADP + 1264 phosphate + 48 L-glycine + 60 L-serine + 83 L-glutamate + 39 L-glutamine + 56 L-aspartate + 51 L-alanine + 78 L-asparagine + 50 L-arginine + 32 L-threonine + 11 L-cysteine + 12 L-tryptophan + 27 L-methionine + 86 L-leucine + 56 L-valine + 46 L-isoleucine + 71 L-lysine + 57 L-proline + 22 L-histidine + 45 L-phenylalanine + 44 L-tyrosine in the cytoplasm. r_KLMA_20373_subunit_degradation, no gene assigned.
- 835 ATP + 835 H2O + KLMA 20398 subunit -> 835 H+ + 835 ADP + 835 phosphate + 16 L-glycine + 77 L-serine + 44 L-glutamate + 31 L-glutamine + 47 L-aspartate + 28 L-alanine + 46 L-asparagine + 23 L-arginine + 41 L-threonine + 5 L-cysteine + 3 L-tryptophan + 11 L-methionine + 72 L-leucine + 40 L-valine + 44 L-isoleucine + 51 L-lysine + 21 L-proline + 11 L-histidine + 20 L-phenylalanine + 13 L-tyrosine in the cytoplasm. r_KLMA_20398_subunit_degradation, no gene assigned.
- 614 ATP + 614 H2O + KLMA 20411 subunit -> 614 H+ + 614 ADP + 614 phosphate + 21 L-glycine + 31 L-serine + 50 L-glutamate + 24 L-glutamine + 35 L-aspartate + 37 L-alanine + 24 L-asparagine + 23 L-arginine + 13 L-threonine + 2 L-cysteine + 4 L-tryptophan + 9 L-methionine + 44 L-leucine + 36 L-valine + 17 L-isoleucine + 37 L-lysine + 18 L-proline + 9 L-histidine + 25 L-phenylalanine + 15 L-tyrosine in the cytoplasm. r_KLMA_20411_subunit_degradation, no gene assigned.
- 1025 ATP + 1025 H2O + KLMA 20437 subunit -> 1025 H+ + 1025 ADP + 1025 phosphate + 41 L-glycine + 56 L-serine + 66 L-glutamate + 23 L-glutamine + 64 L-aspartate + 58 L-alanine + 32 L-asparagine + 44 L-arginine + 38 L-threonine + 9 L-cysteine + 4 L-tryptophan + 17 L-methionine + 82 L-leucine + 52 L-valine + 54 L-isoleucine + 66 L-lysine + 46 L-proline + 3 L-histidine + 28 L-phenylalanine + 7 L-tyrosine in the cytoplasm. r_KLMA_20437_subunit_degradation, no gene assigned.
- 2405 ATP + 2405 H2O + KLMA 20443 subunit -> 2405 H+ + 2405 ADP + 2405 phosphate + 73 L-glycine + 199 L-serine + 116 L-glutamate + 59 L-glutamine + 111 L-aspartate + 101 L-alanine + 102 L-asparagine + 62 L-arginine + 80 L-threonine + 29 L-cysteine + 13 L-tryptophan + 35 L-methionine + 236 L-leucine + 124 L-valine + 140 L-isoleucine + 152 L-lysine + 48 L-proline + 31 L-histidine + 89 L-phenylalanine + 51 L-tyrosine in the cytoplasm. r_KLMA_20443_subunit_degradation, no gene assigned.
- 621 ATP + 621 H2O + KLMA 20478 subunit -> 621 H+ + 621 ADP + 621 phosphate + 27 L-glycine + 29 L-serine + 47 L-glutamate + 10 L-glutamine + 29 L-aspartate + 31 L-alanine + 14 L-asparagine + 27 L-arginine + 21 L-threonine + 9 L-cysteine + 6 L-tryptophan + 11 L-methionine + 44 L-leucine + 35 L-valine + 24 L-isoleucine + 67 L-lysine + 21 L-proline + 8 L-histidine + 4 L-phenylalanine + 15 L-tyrosine in the cytoplasm. r_KLMA_20478_subunit_degradation, no gene assigned.
- 838 ATP + 838 H2O + KLMA 20508 subunit -> 838 H+ + 838 ADP + 838 phosphate + 18 L-glycine + 56 L-serine + 33 L-glutamate + 31 L-glutamine + 45 L-aspartate + 35 L-alanine + 48 L-asparagine + 13 L-arginine + 28 L-threonine + 13 L-cysteine + L-tryptophan + 9 L-methionine + 87 L-leucine + 34 L-valine + 54 L-isoleucine + 57 L-lysine + 24 L-proline + 8 L-histidine + 29 L-phenylalanine + 23 L-tyrosine in the cytoplasm. r_KLMA_20508_subunit_degradation, no gene assigned.
- 644 ATP + 644 H2O + KLMA 20630 subunit -> 644 H+ + 644 ADP + 644 phosphate + 19 L-glycine + 35 L-serine + 60 L-glutamate + 11 L-glutamine + 35 L-aspartate + 20 L-alanine + 47 L-asparagine + 31 L-arginine + 26 L-threonine + 2 L-cysteine + 9 L-tryptophan + 7 L-methionine + 31 L-leucine + 29 L-valine + 18 L-isoleucine + 51 L-lysine + 15 L-proline + 11 L-histidine + 28 L-phenylalanine + 12 L-tyrosine in the cytoplasm. r_KLMA_20630_subunit_degradation, no gene assigned.
- 1141 ATP + 1141 H2O + KLMA 20662 subunit -> 1141 H+ + 1141 ADP + 1141 phosphate + 42 L-glycine + 83 L-serine + 113 L-glutamate + 31 L-glutamine + 84 L-aspartate + 54 L-alanine + 46 L-asparagine + 51 L-arginine + 35 L-threonine + 7 L-tryptophan + 20 L-methionine + 57 L-leucine + 41 L-valine + 42 L-isoleucine + 109 L-lysine + 22 L-proline + 10 L-histidine + 21 L-phenylalanine + 11 L-tyrosine in the cytoplasm. r_KLMA_20662_subunit_degradation, no gene assigned.
- 798 ATP + 798 H2O + KLMA 20682 subunit -> 798 H+ + 798 ADP + 798 phosphate + 22 L-glycine + 57 L-serine + 100 L-glutamate + 26 L-glutamine + 61 L-aspartate + 34 L-alanine + 38 L-asparagine + 21 L-arginine + 25 L-threonine + 3 L-tryptophan + 9 L-methionine + 47 L-leucine + 32 L-valine + 29 L-isoleucine + 60 L-lysine + 15 L-proline + 5 L-histidine + 21 L-phenylalanine + 10 L-tyrosine in the cytoplasm. r_KLMA_20682_subunit_degradation, no gene assigned.
- 856 ATP + 856 H2O + KLMA 20683 subunit -> 856 H+ + 856 ADP + 856 phosphate + 21 L-glycine + 42 L-serine + 74 L-glutamate + 12 L-glutamine + 39 L-aspartate + 49 L-alanine + 35 L-asparagine + 38 L-arginine + 43 L-threonine + 3 L-cysteine + 2 L-tryptophan + 17 L-methionine + 78 L-leucine + 44 L-valine + 33 L-isoleucine + 62 L-lysine + 22 L-proline + 13 L-histidine + 20 L-phenylalanine + 13 L-tyrosine in the cytoplasm. r_KLMA_20683_subunit_degradation, no gene assigned.
- 1008 ATP + 1008 H2O + KLMA 20693 subunit -> 1008 H+ + 1008 ADP + 1008 phosphate + 36 L-glycine + 60 L-serine + 75 L-glutamate + 39 L-glutamine + 57 L-aspartate + 48 L-alanine + 22 L-asparagine + 37 L-arginine + 38 L-threonine + 3 L-cysteine + 2 L-tryptophan + 18 L-methionine + 88 L-leucine + 32 L-valine + 43 L-isoleucine + 89 L-lysine + 27 L-proline + 16 L-histidine + 29 L-phenylalanine + 18 L-tyrosine in the cytoplasm. r_KLMA_20693_subunit_degradation, no gene assigned.
- 284 ATP + 284 H2O + KLMA 20738 subunit -> 284 H+ + 284 ADP + 284 phosphate + 14 L-glycine + 15 L-serine + 17 L-glutamate + 15 L-glutamine + 15 L-aspartate + 19 L-alanine + 6 L-asparagine + 19 L-arginine + 13 L-threonine + 5 L-methionine + 14 L-leucine + 6 L-valine + 8 L-isoleucine + 34 L-lysine + 8 L-proline + 6 L-histidine + 6 L-phenylalanine in the cytoplasm. r_KLMA_20738_subunit_degradation, no gene assigned.
- 663 ATP + 663 H2O + KLMA 20739 subunit -> 663 H+ + 663 ADP + 663 phosphate + 28 L-glycine + 48 L-serine + 27 L-glutamate + 28 L-glutamine + 28 L-aspartate + 30 L-alanine + 25 L-asparagine + 14 L-arginine + 46 L-threonine + 9 L-cysteine + 3 L-tryptophan + 10 L-methionine + 52 L-leucine + 36 L-valine + 33 L-isoleucine + 34 L-lysine + 14 L-proline + 18 L-histidine + 15 L-phenylalanine + 13 L-tyrosine in the cytoplasm. r_KLMA_20739_subunit_degradation, no gene assigned.
- 267 ATP + 267 H2O + KLMA 30083 subunit -> 267 H+ + 267 ADP + 267 phosphate + 10 L-glycine + 14 L-serine + 19 L-glutamate + 9 L-glutamine + 12 L-aspartate + 11 L-alanine + 10 L-asparagine + 11 L-arginine + 15 L-threonine + 4 L-tryptophan + 4 L-methionine + 22 L-leucine + 14 L-valine + 6 L-isoleucine + 26 L-lysine + 13 L-proline + L-histidine + 2 L-phenylalanine + 4 L-tyrosine in the cytoplasm. r_KLMA_30083_subunit_degradation, no gene assigned.
- 2795 ATP + 2795 H2O + KLMA 30128 subunit -> 2795 H+ + 2795 ADP + 2795 phosphate + 68 L-glycine + 178 L-serine + 140 L-glutamate + 74 L-glutamine + 156 L-aspartate + 112 L-alanine + 116 L-asparagine + 83 L-arginine + 109 L-threonine + 26 L-cysteine + 22 L-tryptophan + 62 L-methionine + 240 L-leucine + 142 L-valine + 147 L-isoleucine + 150 L-lysine + 76 L-proline + 52 L-histidine + 106 L-phenylalanine + 92 L-tyrosine in the cytoplasm. r_KLMA_30128_subunit_degradation, no gene assigned.
- 495 ATP + 495 H2O + KLMA 30190 subunit -> 495 H+ + 495 ADP + 495 phosphate + 18 L-glycine + 33 L-serine + 13 L-glutamate + 26 L-glutamine + 20 L-aspartate + 30 L-alanine + 17 L-asparagine + 17 L-arginine + 28 L-threonine + 4 L-cysteine + 2 L-tryptophan + 17 L-methionine + 33 L-leucine + 19 L-valine + 25 L-isoleucine + 31 L-lysine + 19 L-proline + 6 L-histidine + 14 L-phenylalanine + 10 L-tyrosine in the cytoplasm. r_KLMA_30190_subunit_degradation, no gene assigned.
- 620 ATP + 620 H2O + KLMA 30222 subunit -> 620 H+ + 620 ADP + 620 phosphate + 21 L-glycine + 37 L-serine + 28 L-glutamate + 17 L-glutamine + 34 L-aspartate + 24 L-alanine + 32 L-asparagine + 34 L-arginine + 28 L-threonine + 3 L-cysteine + 7 L-tryptophan + 14 L-methionine + 26 L-leucine + 35 L-valine + 24 L-isoleucine + 43 L-lysine + 15 L-proline + 20 L-histidine + 18 L-phenylalanine + 18 L-tyrosine in the cytoplasm. r_KLMA_30222_subunit_degradation, no gene assigned.
- 986 ATP + 986 H2O + KLMA 30229 subunit -> 986 H+ + 986 ADP + 986 phosphate + 46 L-glycine + 58 L-serine + 88 L-glutamate + 35 L-glutamine + 56 L-aspartate + 50 L-alanine + 28 L-asparagine + 42 L-arginine + 30 L-threonine + L-cysteine + 3 L-tryptophan + 17 L-methionine + 65 L-leucine + 46 L-valine + 46 L-isoleucine + 79 L-lysine + 29 L-proline + 8 L-histidine + 24 L-phenylalanine + 9 L-tyrosine in the cytoplasm. r_KLMA_30229_subunit_degradation, no gene assigned.
- 763 ATP + 763 H2O + KLMA 30307 subunit -> 763 H+ + 763 ADP + 763 phosphate + 27 L-glycine + 51 L-serine + 43 L-glutamate + 33 L-glutamine + 41 L-aspartate + 32 L-alanine + 25 L-asparagine + 32 L-arginine + 27 L-threonine + 7 L-cysteine + 2 L-tryptophan + 11 L-methionine + 48 L-leucine + 34 L-valine + 53 L-isoleucine + 64 L-lysine + 20 L-proline + 9 L-histidine + 22 L-phenylalanine + 7 L-tyrosine in the cytoplasm. r_KLMA_30307_subunit_degradation, no gene assigned.
- 596 ATP + 596 H2O + KLMA 30382 subunit -> 596 H+ + 596 ADP + 596 phosphate + 45 L-glycine + 92 L-serine + 61 L-glutamate + 10 L-glutamine + 48 L-aspartate + 19 L-alanine + 10 L-asparagine + 24 L-arginine + 12 L-threonine + L-cysteine + 2 L-tryptophan + 5 L-methionine + 11 L-leucine + 12 L-valine + 13 L-isoleucine + 50 L-lysine + 18 L-proline + 2 L-histidine + 15 L-phenylalanine + 10 L-tyrosine in the cytoplasm. r_KLMA_30382_subunit_degradation, no gene assigned.
- 1019 ATP + 1019 H2O + KLMA 30393 subunit -> 1019 H+ + 1019 ADP + 1019 phosphate + 43 L-glycine + 48 L-serine + 71 L-glutamate + 35 L-glutamine + 59 L-aspartate + 38 L-alanine + 45 L-asparagine + 29 L-arginine + 47 L-threonine + 3 L-cysteine + 7 L-tryptophan + 17 L-methionine + 77 L-leucine + 42 L-valine + 50 L-isoleucine + 93 L-lysine + 27 L-proline + 17 L-histidine + 24 L-phenylalanine + 13 L-tyrosine in the cytoplasm. r_KLMA_30393_subunit_degradation, no gene assigned.
- 725 ATP + 725 H2O + KLMA 30479 subunit -> 725 H+ + 725 ADP + 725 phosphate + 35 L-glycine + 32 L-serine + 42 L-glutamate + 30 L-glutamine + 28 L-aspartate + 39 L-alanine + 30 L-asparagine + 35 L-arginine + 37 L-threonine + 6 L-tryptophan + 8 L-methionine + 59 L-leucine + 33 L-valine + 19 L-isoleucine + 52 L-lysine + 21 L-proline + 18 L-histidine + 15 L-phenylalanine + 20 L-tyrosine in the cytoplasm. r_KLMA_30479_subunit_degradation, no gene assigned.
- 252 ATP + 252 H2O + KLMA 30507 subunit -> 252 H+ + 252 ADP + 252 phosphate + 7 L-glycine + 15 L-serine + 20 L-glutamate + 10 L-glutamine + 8 L-aspartate + 18 L-alanine + 12 L-asparagine + 16 L-arginine + 9 L-threonine + 6 L-methionine + 16 L-leucine + 12 L-valine + 5 L-isoleucine + 26 L-lysine + 7 L-proline + 2 L-histidine + 5 L-phenylalanine + L-tyrosine in the cytoplasm. r_KLMA_30507_subunit_degradation, no gene assigned.
- 670 ATP + 670 H2O + KLMA 30511 subunit -> 670 H+ + 670 ADP + 670 phosphate + 28 L-glycine + 35 L-serine + 42 L-glutamate + 18 L-glutamine + 35 L-aspartate + 29 L-alanine + 21 L-asparagine + 18 L-arginine + 33 L-threonine + 4 L-cysteine + 2 L-tryptophan + 6 L-methionine + 43 L-leucine + 40 L-valine + 25 L-isoleucine + 78 L-lysine + 22 L-proline + 9 L-histidine + 18 L-phenylalanine + 11 L-tyrosine in the cytoplasm. r_KLMA_30511_subunit_degradation, no gene assigned.
- 633 ATP + 633 H2O + KLMA 30548 subunit -> 633 H+ + 633 ADP + 633 phosphate + 28 L-glycine + 32 L-serine + 32 L-glutamate + 20 L-glutamine + 32 L-aspartate + 38 L-alanine + 24 L-asparagine + 33 L-arginine + 28 L-threonine + 5 L-cysteine + L-tryptophan + 15 L-methionine + 52 L-leucine + 27 L-valine + 34 L-isoleucine + 41 L-lysine + 17 L-proline + 6 L-histidine + 14 L-phenylalanine + 9 L-tyrosine in the cytoplasm. r_KLMA_30548_subunit_degradation, no gene assigned.
- 614 ATP + 614 H2O + KLMA 30549 subunit -> 614 H+ + 614 ADP + 614 phosphate + 18 L-glycine + 43 L-serine + 43 L-glutamate + 22 L-glutamine + 34 L-aspartate + 28 L-alanine + 24 L-asparagine + 25 L-arginine + 15 L-threonine + 2 L-cysteine + 10 L-methionine + 38 L-leucine + 26 L-valine + 29 L-isoleucine + 60 L-lysine + 21 L-proline + 18 L-histidine + 12 L-phenylalanine + 6 L-tyrosine in the cytoplasm. r_KLMA_30549_subunit_degradation, no gene assigned.
- 328 ATP + 328 H2O + KLMA 30656 subunit -> 328 H+ + 328 ADP + 328 phosphate + 10 L-glycine + 16 L-serine + 34 L-glutamate + 12 L-glutamine + 18 L-aspartate + 18 L-alanine + 14 L-asparagine + 15 L-arginine + 12 L-threonine + L-tryptophan + 3 L-methionine + 15 L-leucine + 9 L-valine + 7 L-isoleucine + 46 L-lysine + 4 L-proline + 2 L-histidine + 10 L-phenylalanine + 8 L-tyrosine in the cytoplasm. r_KLMA_30656_subunit_degradation, no gene assigned.
- 393 ATP + 393 H2O + KLMA 40011 subunit -> 393 H+ + 393 ADP + 393 phosphate + 13 L-glycine + 26 L-serine + 30 L-glutamate + 22 L-glutamine + 26 L-aspartate + 22 L-alanine + 14 L-asparagine + 16 L-arginine + 10 L-threonine + L-cysteine + 2 L-tryptophan + 8 L-methionine + 19 L-leucine + 14 L-valine + 14 L-isoleucine + 41 L-lysine + 7 L-proline + 5 L-histidine + 9 L-phenylalanine + 5 L-tyrosine in the cytoplasm. r_KLMA_40011_subunit_degradation, no gene assigned.
- 670 ATP + 670 H2O + KLMA 40012 subunit -> 670 H+ + 670 ADP + 670 phosphate + 31 L-glycine + 36 L-serine + 45 L-glutamate + 21 L-glutamine + 35 L-aspartate + 24 L-alanine + 18 L-asparagine + 35 L-arginine + 27 L-threonine + 5 L-cysteine + 8 L-tryptophan + 9 L-methionine + 39 L-leucine + 30 L-valine + 29 L-isoleucine + 59 L-lysine + 26 L-proline + 11 L-histidine + 18 L-phenylalanine + 11 L-tyrosine in the cytoplasm. r_KLMA_40012_subunit_degradation, no gene assigned.
- 1643 ATP + 1643 H2O + KLMA 40072 subunit -> 1643 H+ + 1643 ADP + 1643 phosphate + 58 L-glycine + 97 L-serine + 135 L-glutamate + 50 L-glutamine + 92 L-aspartate + 70 L-alanine + 51 L-asparagine + 73 L-arginine + 63 L-threonine + 10 L-cysteine + 7 L-tryptophan + 30 L-methionine + 92 L-leucine + 91 L-valine + 63 L-isoleucine + 118 L-lysine + 61 L-proline + 22 L-histidine + 51 L-phenylalanine + 31 L-tyrosine in the cytoplasm. r_KLMA_40072_subunit_degradation, no gene assigned.
- 6388 ATP + 6388 H2O + KLMA 40168 subunit -> 6388 H+ + 6388 ADP + 6388 phosphate + 198 L-glycine + 436 L-serine + 452 L-glutamate + 185 L-glutamine + 349 L-aspartate + 264 L-alanine + 279 L-asparagine + 195 L-arginine + 259 L-threonine + 53 L-cysteine + 59 L-tryptophan + 108 L-methionine + 550 L-leucine + 288 L-valine + 314 L-isoleucine + 338 L-lysine + 161 L-proline + 78 L-histidine + 215 L-phenylalanine + 134 L-tyrosine in the cytoplasm. r_KLMA_40168_subunit_degradation, no gene assigned.
- 2312 ATP + 2312 H2O + KLMA 40228 subunit -> 2312 H+ + 2312 ADP + 2312 phosphate + 48 L-glycine + 180 L-serine + 114 L-glutamate + 61 L-glutamine + 95 L-aspartate + 98 L-alanine + 106 L-asparagine + 57 L-arginine + 113 L-threonine + 14 L-cysteine + 10 L-tryptophan + 35 L-methionine + 236 L-leucine + 125 L-valine + 133 L-isoleucine + 134 L-lysine + 47 L-proline + 30 L-histidine + 94 L-phenylalanine + 50 L-tyrosine in the cytoplasm. r_KLMA_40228_subunit_degradation, no gene assigned.
- 380 ATP + 380 H2O + KLMA 40243 subunit -> 380 H+ + 380 ADP + 380 phosphate + 14 L-glycine + 8 L-serine + 30 L-glutamate + 11 L-glutamine + 13 L-aspartate + 9 L-alanine + 21 L-asparagine + 23 L-arginine + 16 L-threonine + L-cysteine + L-tryptophan + 6 L-methionine + 23 L-leucine + 18 L-valine + 19 L-isoleucine + 33 L-lysine + 13 L-proline + 7 L-histidine + 20 L-phenylalanine + 8 L-tyrosine in the cytoplasm. r_KLMA_40243_subunit_degradation, no gene assigned.
- 503 ATP + 503 H2O + KLMA 40251 subunit -> 503 H+ + 503 ADP + 503 phosphate + 10 L-glycine + 41 L-serine + 30 L-glutamate + 14 L-glutamine + 24 L-aspartate + 22 L-alanine + 21 L-asparagine + 9 L-arginine + 27 L-threonine + 2 L-tryptophan + 4 L-methionine + 40 L-leucine + 33 L-valine + 21 L-isoleucine + 52 L-lysine + 14 L-proline + 6 L-histidine + 11 L-phenylalanine + 7 L-tyrosine in the cytoplasm. r_KLMA_40251_subunit_degradation, no gene assigned.
- 1041 ATP + 1041 H2O + KLMA 40302 subunit -> 1041 H+ + 1041 ADP + 1041 phosphate + 40 L-glycine + 64 L-serine + 83 L-glutamate + 16 L-glutamine + 60 L-aspartate + 45 L-alanine + 38 L-asparagine + 42 L-arginine + 40 L-threonine + 5 L-cysteine + 14 L-tryptophan + 12 L-methionine + 65 L-leucine + 46 L-valine + 53 L-isoleucine + 63 L-lysine + 51 L-proline + 21 L-histidine + 23 L-phenylalanine + 21 L-tyrosine in the cytoplasm. r_KLMA_40302_subunit_degradation, no gene assigned.
- 1579 ATP + 1579 H2O + KLMA 40328 subunit -> 1579 H+ + 1579 ADP + 1579 phosphate + 48 L-glycine + 111 L-serine + 92 L-glutamate + 41 L-glutamine + 70 L-aspartate + 91 L-alanine + 61 L-asparagine + 51 L-arginine + 68 L-threonine + 15 L-cysteine + 7 L-tryptophan + 21 L-methionine + 137 L-leucine + 70 L-valine + 89 L-isoleucine + 96 L-lysine + 52 L-proline + 18 L-histidine + 47 L-phenylalanine + 31 L-tyrosine in the cytoplasm. r_KLMA_40328_subunit_degradation, no gene assigned.
- 534 ATP + 534 H2O + KLMA 40369 subunit -> 534 H+ + 534 ADP + 534 phosphate + 26 L-glycine + 30 L-serine + 44 L-glutamate + 13 L-glutamine + 27 L-aspartate + 14 L-alanine + 20 L-asparagine + 20 L-arginine + 17 L-threonine + 5 L-cysteine + 7 L-tryptophan + 7 L-methionine + 39 L-leucine + 30 L-valine + 24 L-isoleucine + 41 L-lysine + 9 L-proline + 15 L-histidine + 14 L-phenylalanine + 10 L-tyrosine in the cytoplasm. r_KLMA_40369_subunit_degradation, no gene assigned.
- 367 ATP + 367 H2O + KLMA 40375 subunit -> 367 H+ + 367 ADP + 367 phosphate + 13 L-glycine + 15 L-serine + 21 L-glutamate + 19 L-glutamine + 16 L-aspartate + 17 L-alanine + 11 L-asparagine + 25 L-arginine + 17 L-threonine + L-cysteine + L-tryptophan + 4 L-methionine + 30 L-leucine + 20 L-valine + 12 L-isoleucine + 17 L-lysine + 15 L-proline + 9 L-histidine + 13 L-phenylalanine + 8 L-tyrosine in the cytoplasm. r_KLMA_40375_subunit_degradation, no gene assigned.
- 577 ATP + 577 H2O + KLMA 40422 subunit -> 577 H+ + 577 ADP + 577 phosphate + 25 L-glycine + 49 L-serine + 23 L-glutamate + 12 L-glutamine + 35 L-aspartate + 22 L-alanine + 24 L-asparagine + 21 L-arginine + 27 L-threonine + 4 L-cysteine + 6 L-tryptophan + 6 L-methionine + 45 L-leucine + 36 L-valine + 26 L-isoleucine + 33 L-lysine + 14 L-proline + 10 L-histidine + 10 L-phenylalanine + 17 L-tyrosine in the cytoplasm. r_KLMA_40422_subunit_degradation, no gene assigned.
- 565 ATP + 565 H2O + KLMA 40430 subunit -> 565 H+ + 565 ADP + 565 phosphate + 26 L-glycine + 26 L-serine + 31 L-glutamate + 20 L-glutamine + 19 L-aspartate + 38 L-alanine + 12 L-asparagine + 30 L-arginine + 32 L-threonine + 6 L-cysteine + 2 L-tryptophan + 13 L-methionine + 40 L-leucine + 30 L-valine + 33 L-isoleucine + 32 L-lysine + 18 L-proline + 8 L-histidine + 14 L-phenylalanine + 6 L-tyrosine in the cytoplasm. r_KLMA_40430_subunit_degradation, no gene assigned.
- 252 ATP + 252 H2O + KLMA 40431 subunit -> 252 H+ + 252 ADP + 252 phosphate + 10 L-glycine + 23 L-serine + 11 L-glutamate + 18 L-glutamine + 17 L-aspartate + 6 L-alanine + 12 L-asparagine + 9 L-arginine + 7 L-threonine + L-tryptophan + 4 L-methionine + 12 L-leucine + 9 L-valine + 12 L-isoleucine + 30 L-lysine + 3 L-proline + 4 L-histidine + 7 L-phenylalanine in the cytoplasm. r_KLMA_40431_subunit_degradation, no gene assigned.
- 347 ATP + 347 H2O + KLMA 40435 subunit -> 347 H+ + 347 ADP + 347 phosphate + 22 L-glycine + 25 L-serine + 36 L-glutamate + 11 L-glutamine + 11 L-aspartate + 24 L-alanine + 7 L-asparagine + 11 L-arginine + 15 L-threonine + 2 L-cysteine + L-tryptophan + 7 L-methionine + 25 L-leucine + 18 L-valine + 14 L-isoleucine + 14 L-lysine + 3 L-proline + 5 L-histidine + 8 L-phenylalanine + 9 L-tyrosine in the cytoplasm. r_KLMA_40435_subunit_degradation, no gene assigned.
- 1004 ATP + 1004 H2O + KLMA 40500 subunit -> 1004 H+ + 1004 ADP + 1004 phosphate + 21 L-glycine + 69 L-serine + 58 L-glutamate + 34 L-glutamine + 43 L-aspartate + 34 L-alanine + 37 L-asparagine + 26 L-arginine + 60 L-threonine + 10 L-cysteine + 5 L-tryptophan + 16 L-methionine + 108 L-leucine + 48 L-valine + 51 L-isoleucine + 55 L-lysine + 41 L-proline + 12 L-histidine + 23 L-phenylalanine + 23 L-tyrosine in the cytoplasm. r_KLMA_40500_subunit_degradation, no gene assigned.
- 708 ATP + 708 H2O + KLMA 40503 subunit -> 708 H+ + 708 ADP + 708 phosphate + 17 L-glycine + 56 L-serine + 46 L-glutamate + 26 L-glutamine + 40 L-aspartate + 24 L-alanine + 42 L-asparagine + 16 L-arginine + 30 L-threonine + 3 L-cysteine + 7 L-tryptophan + 6 L-methionine + 51 L-leucine + 39 L-valine + 44 L-isoleucine + 43 L-lysine + 16 L-proline + 8 L-histidine + 22 L-phenylalanine + 10 L-tyrosine in the cytoplasm. r_KLMA_40503_subunit_degradation, no gene assigned.
- 27 ATP + 27 H2O + KLMA 40522 sp -> 27 H+ + 27 ADP + 27 phosphate + L-glycine + L-serine + 2 L-aspartate + 2 L-alanine + 2 L-arginine + 3 L-threonine + L-methionine + L-leucine + L-valine + L-isoleucine + 4 L-lysine + L-proline + L-phenylalanine in the cytoplasm. r_KLMA_40522_SP_degradation, no gene assigned.
- 235 ATP + 235 H2O + KLMA 40546 subunit -> 235 H+ + 235 ADP + 235 phosphate + 12 L-glycine + 10 L-serine + 10 L-glutamate + 7 L-glutamine + 10 L-aspartate + 12 L-alanine + 5 L-asparagine + 9 L-arginine + 10 L-threonine + L-cysteine + L-tryptophan + 7 L-methionine + 17 L-leucine + 17 L-valine + 9 L-isoleucine + 13 L-lysine + 8 L-proline + 7 L-histidine + 9 L-phenylalanine + 8 L-tyrosine in the cytoplasm. r_KLMA_40546_subunit_degradation, no gene assigned.
- 1523 ATP + 1523 H2O + KLMA 40555 subunit -> 1523 H+ + 1523 ADP + 1523 phosphate + 70 L-glycine + 74 L-serine + 127 L-glutamate + 35 L-glutamine + 91 L-aspartate + 67 L-alanine + 48 L-asparagine + 67 L-arginine + 66 L-threonine + 5 L-cysteine + 11 L-tryptophan + 30 L-methionine + 89 L-leucine + 52 L-valine + 65 L-isoleucine + 128 L-lysine + 48 L-proline + 21 L-histidine + 49 L-phenylalanine + 30 L-tyrosine in the cytoplasm. r_KLMA_40555_subunit_degradation, no gene assigned.
- 585 ATP + 585 H2O + KLMA 40579 subunit -> 585 H+ + 585 ADP + 585 phosphate + 11 L-glycine + 27 L-serine + 31 L-glutamate + 23 L-glutamine + 30 L-aspartate + 17 L-alanine + 37 L-asparagine + 23 L-arginine + 19 L-threonine + 5 L-cysteine + 4 L-tryptophan + 9 L-methionine + 54 L-leucine + 20 L-valine + 32 L-isoleucine + 42 L-lysine + 11 L-proline + 9 L-histidine + 17 L-phenylalanine + 30 L-tyrosine in the cytoplasm. r_KLMA_40579_subunit_degradation, no gene assigned.
- 92 ATP + 92 H2O + KLMA 40607 subunit -> 92 H+ + 92 ADP + 92 phosphate + L-glycine + 3 L-serine + 2 L-glutamate + 2 L-glutamine + L-aspartate + 9 L-alanine + 2 L-asparagine + 7 L-arginine + 7 L-threonine + 3 L-methionine + 5 L-leucine + 8 L-valine + 3 L-isoleucine + 11 L-lysine + 3 L-proline + 2 L-histidine + 2 L-phenylalanine + L-tyrosine in the cytoplasm. r_KLMA_40607_subunit_degradation, no gene assigned.
- 998 ATP + 998 H2O + KLMA 40619 subunit -> 998 H+ + 998 ADP + 998 phosphate + 39 L-glycine + 51 L-serine + 65 L-glutamate + 30 L-glutamine + 43 L-aspartate + 52 L-alanine + 30 L-asparagine + 47 L-arginine + 37 L-threonine + 7 L-cysteine + 3 L-tryptophan + 21 L-methionine + 75 L-leucine + 51 L-valine + 43 L-isoleucine + 55 L-lysine + 40 L-proline + 21 L-histidine + 30 L-phenylalanine + 29 L-tyrosine in the cytoplasm. r_KLMA_40619_subunit_degradation, no gene assigned.
- 921 ATP + 921 H2O + KLMA 50045 subunit -> 921 H+ + 921 ADP + 921 phosphate + 19 L-glycine + 56 L-serine + 62 L-glutamate + 28 L-glutamine + 47 L-aspartate + 45 L-alanine + 40 L-asparagine + 30 L-arginine + 40 L-threonine + 5 L-cysteine + 6 L-tryptophan + 14 L-methionine + 67 L-leucine + 42 L-valine + 43 L-isoleucine + 73 L-lysine + 25 L-proline + 13 L-histidine + 36 L-phenylalanine + 19 L-tyrosine in the cytoplasm. r_KLMA_50045_subunit_degradation, no gene assigned.
- 1389 ATP + 1389 H2O + KLMA 50057 subunit -> 1389 H+ + 1389 ADP + 1389 phosphate + 60 L-glycine + 61 L-serine + 97 L-glutamate + 34 L-glutamine + 61 L-aspartate + 74 L-alanine + 40 L-asparagine + 59 L-arginine + 52 L-threonine + 11 L-cysteine + 8 L-tryptophan + 31 L-methionine + 94 L-leucine + 77 L-valine + 82 L-isoleucine + 86 L-lysine + 45 L-proline + 25 L-histidine + 45 L-phenylalanine + 28 L-tyrosine in the cytoplasm. r_KLMA_50057_subunit_degradation, no gene assigned.
- 742 ATP + 742 H2O + KLMA 50085 subunit -> 742 H+ + 742 ADP + 742 phosphate + 41 L-glycine + 51 L-serine + 37 L-glutamate + 29 L-glutamine + 56 L-aspartate + 26 L-alanine + 33 L-asparagine + 26 L-arginine + 37 L-threonine + 7 L-cysteine + 10 L-tryptophan + 9 L-methionine + 42 L-leucine + 31 L-valine + 35 L-isoleucine + 30 L-lysine + 18 L-proline + 15 L-histidine + 18 L-phenylalanine + 21 L-tyrosine in the cytoplasm. r_KLMA_50085_subunit_degradation, no gene assigned.
- 391 ATP + 391 H2O + KLMA 50119 subunit -> 391 H+ + 391 ADP + 391 phosphate + 10 L-glycine + 17 L-serine + 45 L-glutamate + 14 L-glutamine + 25 L-aspartate + 20 L-alanine + 13 L-asparagine + 19 L-arginine + 10 L-threonine + 5 L-cysteine + 6 L-tryptophan + 8 L-methionine + 22 L-leucine + 18 L-valine + 11 L-isoleucine + 31 L-lysine + 7 L-proline + 6 L-histidine + 5 L-phenylalanine + 10 L-tyrosine in the cytoplasm. r_KLMA_50119_subunit_degradation, no gene assigned.
- 2600 ATP + 2600 H2O + KLMA 50186 subunit -> 2600 H+ + 2600 ADP + 2600 phosphate + 84 L-glycine + 185 L-serine + 119 L-glutamate + 82 L-glutamine + 121 L-aspartate + 99 L-alanine + 116 L-asparagine + 90 L-arginine + 105 L-threonine + 34 L-cysteine + 21 L-tryptophan + 53 L-methionine + 221 L-leucine + 100 L-valine + 121 L-isoleucine + 172 L-lysine + 81 L-proline + 38 L-histidine + 94 L-phenylalanine + 65 L-tyrosine in the cytoplasm. r_KLMA_50186_subunit_degradation, no gene assigned.
- 27 ATP + 27 H2O + KLMA 50194 sp -> 27 H+ + 27 ADP + 27 phosphate + 2 L-serine + 2 L-glutamine + L-aspartate + 2 L-asparagine + L-arginine + L-threonine + L-methionine + L-valine + 3 L-isoleucine + 4 L-lysine + L-histidine + 2 L-phenylalanine in the cytoplasm. r_KLMA_50194_SP_degradation, no gene assigned.
- 1391 ATP + 1391 H2O + KLMA 50208 subunit -> 1391 H+ + 1391 ADP + 1391 phosphate + 47 L-glycine + 103 L-serine + 122 L-glutamate + 38 L-glutamine + 100 L-aspartate + 60 L-alanine + 56 L-asparagine + 34 L-arginine + 50 L-threonine + 2 L-cysteine + 10 L-tryptophan + 25 L-methionine + 107 L-leucine + 41 L-valine + 54 L-isoleucine + 117 L-lysine + 27 L-proline + 10 L-histidine + 40 L-phenylalanine + 28 L-tyrosine in the cytoplasm. r_KLMA_50208_subunit_degradation, no gene assigned.
- 2254 ATP + 2254 H2O + KLMA 50291 subunit -> 2254 H+ + 2254 ADP + 2254 phosphate + 86 L-glycine + 156 L-serine + 143 L-glutamate + 61 L-glutamine + 130 L-aspartate + 95 L-alanine + 89 L-asparagine + 55 L-arginine + 95 L-threonine + 11 L-cysteine + 10 L-tryptophan + 23 L-methionine + 145 L-leucine + 146 L-valine + 122 L-isoleucine + 185 L-lysine + 48 L-proline + 29 L-histidine + 72 L-phenylalanine + 34 L-tyrosine in the cytoplasm. r_KLMA_50291_subunit_degradation, no gene assigned.
- 670 ATP + 670 H2O + KLMA 50311 subunit -> 670 H+ + 670 ADP + 670 phosphate + 26 L-glycine + 37 L-serine + 52 L-glutamate + 20 L-glutamine + 34 L-aspartate + 39 L-alanine + 23 L-asparagine + 18 L-arginine + 17 L-threonine + 3 L-cysteine + 2 L-tryptophan + 7 L-methionine + 55 L-leucine + 25 L-valine + 29 L-isoleucine + 74 L-lysine + 15 L-proline + 9 L-histidine + 17 L-phenylalanine + 15 L-tyrosine in the cytoplasm. r_KLMA_50311_subunit_degradation, no gene assigned.
- 956 ATP + 956 H2O + KLMA 50356 subunit -> 956 H+ + 956 ADP + 956 phosphate + 44 L-glycine + 61 L-serine + 46 L-glutamate + 25 L-glutamine + 53 L-aspartate + 30 L-alanine + 40 L-asparagine + 32 L-arginine + 50 L-threonine + 15 L-cysteine + 16 L-tryptophan + 15 L-methionine + 71 L-leucine + 62 L-valine + 45 L-isoleucine + 56 L-lysine + 19 L-proline + 13 L-histidine + 29 L-phenylalanine + 15 L-tyrosine in the cytoplasm. r_KLMA_50356_subunit_degradation, no gene assigned.
- 687 ATP + 687 H2O + KLMA 50378 subunit -> 687 H+ + 687 ADP + 687 phosphate + 29 L-glycine + 40 L-serine + 43 L-glutamate + 28 L-glutamine + 32 L-aspartate + 56 L-alanine + 26 L-asparagine + 32 L-arginine + 27 L-threonine + 2 L-cysteine + 5 L-tryptophan + 8 L-methionine + 48 L-leucine + 28 L-valine + 25 L-isoleucine + 50 L-lysine + 23 L-proline + 2 L-histidine + 13 L-phenylalanine + 13 L-tyrosine in the cytoplasm. r_KLMA_50378_subunit_degradation, no gene assigned.
- 315 ATP + 315 H2O + KLMA 50385 subunit -> 315 H+ + 315 ADP + 315 phosphate + 12 L-glycine + 18 L-serine + 28 L-glutamate + 11 L-glutamine + 19 L-aspartate + 11 L-alanine + 14 L-asparagine + 17 L-arginine + 7 L-threonine + 3 L-tryptophan + 6 L-methionine + 14 L-leucine + 16 L-valine + 11 L-isoleucine + 35 L-lysine + 4 L-proline + 3 L-histidine + 6 L-phenylalanine + 9 L-tyrosine in the cytoplasm. r_KLMA_50385_subunit_degradation, no gene assigned.
- 1569 ATP + 1569 H2O + KLMA 50424 subunit -> 1569 H+ + 1569 ADP + 1569 phosphate + 52 L-glycine + 116 L-serine + 92 L-glutamate + 48 L-glutamine + 53 L-aspartate + 59 L-alanine + 62 L-asparagine + 34 L-arginine + 63 L-threonine + 16 L-cysteine + 8 L-tryptophan + 18 L-methionine + 142 L-leucine + 74 L-valine + 65 L-isoleucine + 110 L-lysine + 52 L-proline + 24 L-histidine + 73 L-phenylalanine + 47 L-tyrosine in the cytoplasm. r_KLMA_50424_subunit_degradation, no gene assigned.
- 1166 ATP + 1166 H2O + KLMA 50430 subunit -> 1166 H+ + 1166 ADP + 1166 phosphate + 52 L-glycine + 65 L-serine + 86 L-glutamate + 48 L-glutamine + 76 L-aspartate + 69 L-alanine + 36 L-asparagine + 49 L-arginine + 35 L-threonine + 2 L-cysteine + 3 L-tryptophan + 20 L-methionine + 75 L-leucine + 54 L-valine + 34 L-isoleucine + 97 L-lysine + 31 L-proline + 9 L-histidine + 46 L-phenylalanine + 11 L-tyrosine in the cytoplasm. r_KLMA_50430_subunit_degradation, no gene assigned.
- 785 ATP + 785 H2O + KLMA 50445 subunit -> 785 H+ + 785 ADP + 785 phosphate + 25 L-glycine + 36 L-serine + 69 L-glutamate + 28 L-glutamine + 50 L-aspartate + 38 L-alanine + 24 L-asparagine + 28 L-arginine + 22 L-threonine + 4 L-cysteine + 4 L-tryptophan + 8 L-methionine + 57 L-leucine + 35 L-valine + 29 L-isoleucine + 70 L-lysine + 25 L-proline + 8 L-histidine + 22 L-phenylalanine + 23 L-tyrosine in the cytoplasm. r_KLMA_50445_subunit_degradation, no gene assigned.
- 1216 ATP + 1216 H2O + KLMA 50487 subunit -> 1216 H+ + 1216 ADP + 1216 phosphate + 55 L-glycine + 78 L-serine + 68 L-glutamate + 34 L-glutamine + 67 L-aspartate + 47 L-alanine + 38 L-asparagine + 36 L-arginine + 56 L-threonine + 13 L-cysteine + 19 L-tryptophan + 19 L-methionine + 97 L-leucine + 75 L-valine + 55 L-isoleucine + 85 L-lysine + 20 L-proline + 20 L-histidine + 38 L-phenylalanine + 17 L-tyrosine in the cytoplasm. r_KLMA_50487_subunit_degradation, no gene assigned.
- 196 ATP + 196 H2O + KLMA 50559 subunit -> 196 H+ + 196 ADP + 196 phosphate + 13 L-glycine + 7 L-serine + 7 L-glutamate + 7 L-glutamine + 8 L-aspartate + 5 L-alanine + 5 L-asparagine + 7 L-arginine + 12 L-threonine + 4 L-cysteine + 2 L-methionine + 14 L-leucine + 9 L-valine + 9 L-isoleucine + 25 L-lysine + 4 L-proline + 5 L-histidine + 4 L-phenylalanine + 5 L-tyrosine in the cytoplasm. r_KLMA_50559_subunit_degradation, no gene assigned.
- 237 ATP + 237 H2O + KLMA 60062 subunit -> 237 H+ + 237 ADP + 237 phosphate + 5 L-glycine + 8 L-serine + 8 L-glutamate + 10 L-glutamine + 14 L-aspartate + 8 L-alanine + 6 L-asparagine + 15 L-arginine + 11 L-threonine + 2 L-cysteine + 2 L-tryptophan + 6 L-methionine + 20 L-leucine + 14 L-valine + 9 L-isoleucine + 18 L-lysine + 5 L-proline + 9 L-histidine + 5 L-phenylalanine + 9 L-tyrosine in the cytoplasm. r_KLMA_60062_subunit_degradation, no gene assigned.
- 3244 ATP + 3244 H2O + KLMA 60122 subunit -> 3244 H+ + 3244 ADP + 3244 phosphate + 74 L-glycine + 229 L-serine + 175 L-glutamate + 96 L-glutamine + 148 L-aspartate + 126 L-alanine + 136 L-asparagine + 125 L-arginine + 126 L-threonine + 27 L-cysteine + 19 L-tryptophan + 51 L-methionine + 323 L-leucine + 150 L-valine + 175 L-isoleucine + 174 L-lysine + 76 L-proline + 47 L-histidine + 124 L-phenylalanine + 96 L-tyrosine in the cytoplasm. r_KLMA_60122_subunit_degradation, no gene assigned.
- 379 ATP + 379 H2O + KLMA 60136 subunit -> 379 H+ + 379 ADP + 379 phosphate + 13 L-glycine + 19 L-serine + 22 L-glutamate + 12 L-glutamine + 15 L-aspartate + 15 L-alanine + 19 L-asparagine + 19 L-arginine + 13 L-threonine + 2 L-cysteine + 2 L-tryptophan + 8 L-methionine + 28 L-leucine + 13 L-valine + 18 L-isoleucine + 27 L-lysine + 15 L-proline + 9 L-histidine + 14 L-phenylalanine + 10 L-tyrosine in the cytoplasm. r_KLMA_60136_subunit_degradation, no gene assigned.
- 2194 ATP + 2194 H2O + KLMA 60153 subunit -> 2194 H+ + 2194 ADP + 2194 phosphate + 45 L-glycine + 153 L-serine + 99 L-glutamate + 65 L-glutamine + 86 L-aspartate + 82 L-alanine + 121 L-asparagine + 45 L-arginine + 98 L-threonine + 21 L-cysteine + 25 L-tryptophan + 36 L-methionine + 227 L-leucine + 111 L-valine + 131 L-isoleucine + 126 L-lysine + 42 L-proline + 31 L-histidine + 84 L-phenylalanine + 61 L-tyrosine in the cytoplasm. r_KLMA_60153_subunit_degradation, no gene assigned.